Quorum sensing - Pandoraea pnomenusa 3kgm
KEGG pathway ppk02024
Organism: Pandoraea pnomenusa 3kgm (Prokaryotes > Bacteria > Betaproteobacteria > Pandoraea)
Projected from a reference pathway through KEGG orthologs, so not all of it need apply to this organism.
Class: Cellular Processes > Cellular community - prokaryotes

Quorum sensing (QS) is a regulatory system that allows bacteria to share information about cell density and adjust gene expression accordingly. All QS bacteria produce and release chemical signal molecules called autoinducers (AIs) that increase in concentration as a function of cell density. The most commonly studied AIs belong to one of the following three categories: acylated homoserine lactones, also referred to as AI-1, used by Gram-negative bacteria; peptide signals, used by Gram-positive bacteria; and AI-2, used by both Gram-negative and Gram-positive bacteria. QS can be divided into at least 4 steps: production of AIs by the bacterial cell; release of AIs, either actively or passively, into the surrounding environment; recognition of AIs by specific receptors; and leading to changes in gene regulation once they exceed a threshold concentration. The processes controlled by QS include virulence, competence, conjugation, antibiotic production, motility, sporulation, and biofilm formation.

Interactions and regulation (reference wiring, genes placed by orthology):
- Succinate semialdehyde inhibits U875_06465 [blcR].

Genes:
- U875_14460: protein hfq [K03666]
- U875_01370: anthranilate synthase component I [K01657; EC 4.1.3.27]
- U875_01330: anthranilate synthase subunit II [K01658; EC 4.1.3.27]
- U875_03905: phospho-2-dehydro-3-deoxyheptonate aldolase [K01626; EC 2.5.1.54]
- U875_23920: transcriptional regulator [K02403]
- U875_23925: transcriptional regulator [K02402]
- U875_08855: Fis family transcriptional regulator [K07667]
- U875_12860: conjugal transfer protein TrbJ [K20266]
- U875_12850: conjugal transfer protein TrbL [K07344]
- U875_03655: ABC transporter substrate-binding protein [K02055]
- U875_04075: ABC transporter substrate-binding protein [K02055]
- U875_06950: ABC transporter substrate-binding protein [K02055]
- U875_08525: branched-chain amino acid ABC transporter substrate-binding protein [K02055]
- U875_09360: spermidine/putrescine ABC transporter substrate-binding protein [K02055]
- U875_12430: ABC transporter substrate-binding protein [K02055]
- U875_03670: ABC transporter permease [K02053]
- U875_04085: ABC transporter permease [K02053]
- U875_06955: ABC transporter permease [K02053]
- U875_06960: ABC transporter permease [K02053]
- U875_08540: ABC transporter permease [K02053]
- U875_09340: ABC transporter permease [K02053]
- U875_12420: ABC transporter permease [K02053]
- U875_17415: ABC transporter permease [K02053]
- U875_03665: ABC transporter permease [K02054]
- U875_04070: ABC transporter permease [K02054]
- U875_08535: ABC transporter permease [K02054]
- U875_09335: ABC transporter permease [K02054]
- U875_03660: spermidine/putrescine ABC transporter ATP-binding protein [K02052]
- U875_04080: spermidine/putrescine ABC transporter ATPase [K02052]
- U875_06965: ABC transporter ATP-binding protein [K02052]
- U875_08530: spermidine/putrescine ABC transporter ATPase [K02052]
- U875_12425: ABC transporter [K02052]
- U875_17420: spermidine/putrescine ABC transporter ATP-binding protein [K02052]
- U875_25735: spermidine/putrescine ABC transporter ATPase [K02052]
- U875_03040: ABC transporter permease [K01999]
- U875_04420: branched-chain amino acid ABC transporter substrate-binding protein [K01999]
- U875_05850: branched-chain amino acid ABC transporter substrate-binding protein [K01999]
- U875_06455: ABC transporter substrate-binding protein [K01999]
- U875_06915: ABC transporter substrate-binding protein [K01999]
- U875_07825: ABC transporter substrate-binding protein [K01999]
- U875_08590: ABC transporter permease [K01999]
- U875_08670: branched-chain amino acid ABC transporter substrate-binding protein [K01999]
- U875_09025: ABC transporter permease [K01999]
- U875_11030: branched-chain amino acid ABC transporter substrate-binding protein [K01999]
- U875_12355: amino acid ABC transporter substrate-binding protein [K01999]
- U875_15755: ABC transporter substrate-binding protein [K01999]
- U875_16235: ABC transporter permease [K01999]
- U875_16455: ABC transporter permease [K01999]
- U875_17925: branched-chain amino acid ABC transporter substrate-binding protein [K01999]
- U875_18235: leucine ABC transporter substrate-binding protein [K01999]
- U875_21505: branched-chain amino acid ABC transporter substrate-binding protein [K01999]
- U875_22445: ABC transporter substrate-binding protein [K01999]
- U875_23060: branched-chain amino acid ABC transporter substrate-binding protein [K01999]
- U875_23785: ABC transporter permease [K01999]
- U875_23810: branched-chain amino acid ABC transporter substrate-binding protein [K01999]
- U875_24295: amino acid ABC transporter substrate-binding protein [K01999]
- U875_04425: ABC transporter permease [K01997]
- U875_05855: ABC transporter permease [K01997]
- U875_06450: ABC transporter permease [K01997]
- U875_06905: ABC transporter permease [K01997]
- U875_07830: branched-chain amino acid ABC transporter permease [K01997]
- U875_08580: ABC transporter permease [K01997]
- U875_10505: ABC transporter permease [K01997]
- U875_12350: ABC transporter permease [K01997]
- U875_15750: ABC transporter permease [K01997]
- U875_16215: ABC transporter permease [K01997]
- U875_18240: branched-chain amino acid transporter permease subunit LivH [K01997]
- U875_22440: ABC transporter permease [K01997]
- U875_23065: ABC transporter permease [K01997]
- U875_23790: ABC transporter permease [K01997]
- U875_23820: ABC transporter permease [K01997]
- U875_04430: ABC transporter ATP-binding protein [K01998]
- U875_05860: hypothetical protein [K01995, K01998]
- U875_06900: ABC transporter permease [K01998]
- U875_08585: ABC transporter permease [K01998]
- U875_10510: ABC transporter permease [K01998]
- U875_12345: ABC transporter [K01995, K01998]
- U875_15745: amino acid ABC transporter [K01998]
- U875_16210: ABC transporter permease [K01998]
- livM (U875_18245): leucine/isoleucine/valine transporter permease subunit [K01998]
- U875_23070: ABC transporter permease [K01998]
- U875_23795: ABC transporter permease [K01998]
- U875_23825: hypothetical protein [K01995, K01998]
- U875_04435: ABC transporter [K01995]
- U875_06895: branched-chain amino acid ABC transporter substrate-binding protein [K01995]
- U875_07840: branched-chain amino acid ABC transporter ATP-binding protein [K01995]
- U875_08575: ABC transporter [K01995]
- U875_10515: ABC transporter [K01995]
- U875_15740: ABC transporter [K01995]
- U875_16225: amino acid ABC transporter ATP-binding protein [K01995]
- livG (U875_18250): leucine/isoleucine/valine transporter ATP-binding subunit [K01995]
- U875_22430: hemolysin III [K01995]
- U875_23775: amino acid ABC transporter ATP-binding protein [K01995]
- U875_27100: ABC transporter [K01995]
- U875_04440: ABC transporter ATP-binding protein [K01996]
- U875_05865: metal-dependent hydrolase [K01996]
- U875_06435: ABC transporter ATP-binding protein [K01996]
- U875_06890: ABC transporter ATP-binding protein [K01996]
- livF (U875_07845): leucine/isoleucine/valine transporter ATP-binding subunit [K01996]
- U875_08595: branched-chain amino acid ABC transporter ATP-binding protein [K01996]
- U875_10520: mannosyltransferase [K01996]
- U875_12340: ABC transporter ATP-binding protein [K01996]
- U875_15735: amino acid ABC transporter ATPase [K01996]
- livF (U875_18255): leucine/isoleucine/valine transporter ATP-binding subunit [K01996]
- U875_22425: ABC transporter ATP-binding protein [K01996]
- U875_23080: ABC transporter [K01996]
- U875_23780: histidinol dehydrogenase [K01996]
- U875_23830: metal-dependent hydrolase [K01996]
- U875_06465: IclR family transcriptional regulator [K20539]
- U875_11130: inclusion body protein [K20275]
- U875_01000: AMP-dependent synthetase [K01897; EC 6.2.1.3]
- U875_04130: long-chain fatty acid--CoA ligase [K01897; EC 6.2.1.3]
- U875_06300: long-chain fatty acid--CoA ligase [K01897; EC 6.2.1.3]
- U875_08570: long-chain fatty acid--CoA ligase [K01897; EC 6.2.1.3]
- U875_08565: Crp/Fnr family transcriptional regulator [K10914]
- U875_16285: GTP cyclohydrolase [K01497; EC 3.5.4.25]
- U875_18210: diaminohydroxyphosphoribosylaminopyrimidine deaminase [K11752; EC 3.5.4.26, 1.1.1.193]
- U875_04610: RND transporter [K18139]
- U875_05440: multidrug transporter [K18139]
- U875_06120: multidrug transporter [K18139]
- U875_13465: MarR family transcriptional regulator [K18139]
- U875_20650: RND transporter [K18139]
- U875_00915: ABC transporter substrate-binding protein [K02035]
- U875_00935: ABC transporter substrate-binding protein [K02035]
- U875_05675: ABC transporter substrate-binding protein [K02035]
- U875_18680: ABC transporter substrate-binding protein [K02035]
- U875_05695: ABC transporter permease [K02033]
- U875_18675: peptide ABC transporter [K02033]
- U875_00950: peptide ABC transporter permease [K02034]
- U875_05690: peptide ABC transporter permease [K02034]
- U875_18670: diguanylate cyclase [K02034]
- U875_05685: methionine ABC transporter ATP-binding protein [K02031]
- dppD (U875_18690): peptide ABC transporter ATP-binding protein [K02031]
- U875_05680: peptide ABC transporter ATP-binding protein [K02032]
- U875_18685: peptide ABC transporter ATPase [K02032]
- U875_23560: insertase [K03217]
- U875_00070: preprotein translocase subunit SecE [K03073]
- U875_15155: preprotein translocase subunit SecG [K03075]
- secY (U875_00330): preprotein translocase subunit SecY [K03076]
- U875_19280: preprotein translocase subunit YajC [K03210]
- secA (U875_01590): preprotein translocase subunit SecA [K03070; EC 7.4.2.8]
- U875_21025: cell division protein FtsY [K03110]
- U875_21215: preprotein translocase subunit SecB [K03071]
- U875_02100: signal recognition particle [K03106; EC 3.6.5.4]
